One subsystem of AGORA2 Salmonella enterica subsp enterica serovar Enteritidis str CDC 2010K 1810, a genome-scale metabolic model of Salmonella enterica subsp enterica serovar Enteritidis str CDC 2010K 1810, version 2.01: 18 reactions and 7 genes.

- L-alanyl-L-aspartate + Water <=> L-alanine + L-aspartate in the cytosol. Hydrolysis of L-alanyl-L-aspartate (EC 3.4.11.23), encoded by SEEE1810_RS27680 or SEEE1810_RS39810 or SEEE1810_RS45855 or SEEE1810_RS31670 or SEEE1810_RS33725 or SEEE1810_RS25385 or (SEEE1810_RS33725 or SEEE1810_RS40140). MetaNetX MNXR63966.
- L-alanyl-L-glutamine + Water <=> L-alanine + L-glutamine in the cytosol. Hydrolysis of L-alanyl-L-glutamine (EC 3.4.11.23), encoded by SEEE1810_RS27680 or SEEE1810_RS39810 or SEEE1810_RS45855 or SEEE1810_RS31670 or SEEE1810_RS33725 or SEEE1810_RS25385 or (SEEE1810_RS33725 or SEEE1810_RS40140). MetaNetX MNXR63967.
- L-alanyl-L-glutamate + Water <=> L-alanine + L-glutamate in the cytosol. Hydrolysis of L-alanyl-L-glutamate (EC 3.4.11.23), encoded by SEEE1810_RS27680 or SEEE1810_RS39810 or SEEE1810_RS45855 or SEEE1810_RS31670 or SEEE1810_RS33725 or SEEE1810_RS25385 or (SEEE1810_RS33725 or SEEE1810_RS40140). MetaNetX MNXR46338.
- L-alanylglycine + Water <=> L-alanine + Glycine in the cytosol. Hydrolysis of L-alanylglycine (EC 3.4.11.23), encoded by SEEE1810_RS27680 or SEEE1810_RS39810 or SEEE1810_RS45855 or SEEE1810_RS31670 or SEEE1810_RS33725 or SEEE1810_RS25385 or (SEEE1810_RS40140 or SEEE1810_RS33725). MetaNetX MNXR63968.
- L-alanyl-L-histidine + Water <=> L-alanine + L-histidine in the cytosol. Hydrolysis of L-alanyl-L-histidine (EC 3.4.11.23), encoded by SEEE1810_RS27680 or SEEE1810_RS39810 or SEEE1810_RS45855 or SEEE1810_RS31670 or SEEE1810_RS33725 or SEEE1810_RS25385 or (SEEE1810_RS40140 or SEEE1810_RS33725). MetaNetX MNXR63969.
- L-alanyl-L-leucine + Water <=> L-alanine + L-leucine in the cytosol. Hydrolysis of L-alanyl-L-leucine (EC 3.4.11.23), encoded by SEEE1810_RS27680 or SEEE1810_RS39810 or SEEE1810_RS45855 or SEEE1810_RS31670 or SEEE1810_RS33725 or SEEE1810_RS25385 or (SEEE1810_RS40140 or SEEE1810_RS33725). MetaNetX MNXR14387.
- L-alanyl-L-threonine + Water <=> L-alanine + L-threonine in the cytosol. Hydrolysis of L-alanyl-L-threonine (EC 3.4.11.23), encoded by SEEE1810_RS27680 or SEEE1810_RS39810 or SEEE1810_RS45855 or SEEE1810_RS31670 or SEEE1810_RS33725 or SEEE1810_RS25385 or (SEEE1810_RS40140 or SEEE1810_RS33725). MetaNetX MNXR80879.
- Water + L-methionyl-L-alanine <=> L-alanine + L-methionine in the cytosol. Hydrolysis of L-methionyl-L-alanine (EC 3.4.11.23), encoded by SEEE1810_RS27680 or SEEE1810_RS39810 or SEEE1810_RS45855 or SEEE1810_RS31670 or SEEE1810_RS33725 or SEEE1810_RS25385 or (SEEE1810_RS40140 or SEEE1810_RS33725). MetaNetX MNXR80876.
- Glycyl-L-methionine + Water <=> Glycine + L-methionine in the cytosol. Hydrolysis of Glycyl-L-methionine (EC 3.4.11.23), encoded by SEEE1810_RS27680 or SEEE1810_RS39810 or SEEE1810_RS45855 or SEEE1810_RS31670 or SEEE1810_RS33725 or SEEE1810_RS25385 or (SEEE1810_RS40140 or SEEE1810_RS33725). MetaNetX MNXR63965.
- Glycyl-L-asparagine + Water <=> L-asparagine + Glycine in the cytosol. Hydrolysis of Glycyl-L-asparagine (EC 3.4.11.23), encoded by SEEE1810_RS27680 or SEEE1810_RS39810 or SEEE1810_RS45855 or SEEE1810_RS31670 or SEEE1810_RS33725 or SEEE1810_RS25385 or (SEEE1810_RS33725 or SEEE1810_RS40140). MetaNetX MNXR63971.
- Glycyl-L-aspartate + Water <=> L-aspartate + Glycine in the cytosol. Hydrolysis of Glycyl-L-aspartate (EC 3.4.11.23), encoded by SEEE1810_RS27680 or SEEE1810_RS39810 or SEEE1810_RS45855 or SEEE1810_RS31670 or SEEE1810_RS33725 or SEEE1810_RS25385 or (SEEE1810_RS33725 or SEEE1810_RS40140). MetaNetX MNXR63975.
- Glycyl-L-glutamine + Water <=> L-glutamine + Glycine in the cytosol. Hydrolysis of Glycyl-L-glutamine (EC 3.4.11.23), encoded by SEEE1810_RS27680 or SEEE1810_RS39810 or SEEE1810_RS45855 or SEEE1810_RS31670 or SEEE1810_RS33725 or SEEE1810_RS25385 or (SEEE1810_RS40140 or SEEE1810_RS33725). MetaNetX MNXR63972.
- Glycyl-L-glutamate + Water <=> L-glutamate + Glycine in the cytosol. Hydrolysis of Glycyl-L-glutamate (EC 3.4.11.23), encoded by SEEE1810_RS27680 or SEEE1810_RS39810 or SEEE1810_RS45855 or SEEE1810_RS31670 or SEEE1810_RS33725 or SEEE1810_RS25385 or (SEEE1810_RS33725 or SEEE1810_RS40140). MetaNetX MNXR63973.
- Glycylleucine + Water <=> Glycine + L-leucine in the cytosol. Hydrolysis of Glycylleucine (EC 3.4.11.2), encoded by SEEE1810_RS27680 or SEEE1810_RS39810 or SEEE1810_RS45855 or SEEE1810_RS31670 or SEEE1810_RS33725 or SEEE1810_RS25385 or (SEEE1810_RS33725 or SEEE1810_RS40140). MetaNetX MNXR100349.
- Glycylphenylalanine + Water <=> Glycine + L-phenylalanine in the cytosol. Hydrolysis of Glycylphenylalanine (EC 3.4.11.2), encoded by SEEE1810_RS27680 or SEEE1810_RS39810 or SEEE1810_RS45855 or SEEE1810_RS31670 or SEEE1810_RS33725 or SEEE1810_RS25385 or (SEEE1810_RS40140 or SEEE1810_RS33725). MetaNetX MNXR100357.
- Glycylproline + Water <=> Glycine + L-proline in the cytosol. Hydrolysis of Prolylglycine (EC 3.4.13.18), encoded by SEEE1810_RS27680 or SEEE1810_RS39810 or SEEE1810_RS45855 or SEEE1810_RS31670 or SEEE1810_RS33725 or SEEE1810_RS25385 or (SEEE1810_RS33725 or SEEE1810_RS40140). MetaNetX MNXR100360.
- Glycyl-L-tyrosine + Water <=> Glycine + L-tyrosine in the cytosol. Hydrolysis of Glycyl-L-tyrosine (EC 3.4.11.23), encoded by SEEE1810_RS27680 or SEEE1810_RS39810 or SEEE1810_RS45855 or SEEE1810_RS31670 or SEEE1810_RS33725 or SEEE1810_RS25385 or (SEEE1810_RS40140 or SEEE1810_RS33725). MetaNetX MNXR29607.
- Gly-Cys + Water => L-cysteine + Glycine in the cytosol. Gly-Cys aminopeptidase, encoded by SEEE1810_RS27680 or SEEE1810_RS39810 or SEEE1810_RS45855 or SEEE1810_RS31670 or SEEE1810_RS33725 or SEEE1810_RS25385 or (SEEE1810_RS33725 or SEEE1810_RS40140). MetaNetX MNXR29604.

Subsystem: Peptide metabolism